Ubiquinone and other terpenoid-quinone biosynthesis in Lactobacillus sp. HMSC068B07
Subsystem of Lactobacillus sp. HMSC068B07 (Tjmoutinho/Lactobacillus), a genome-scale metabolic model of Lactobacillus sp. HMSC068B07. It holds 7 reactions and 6 genes.
The model file names no subsystems; reactions are grouped by the subsystem or pathway that their identifiers have in BiGG, VMH, KEGG or MetaCyc, so a group may be only a fragment of its pathway.

- 2-Oxoglutarate + L-Tyrosine ⇌ L-Glutamate + p-hydroxyphenylpyruvate in the cytosol. L-Tyrosine:2-oxoglutarate aminotransferase (EC 2.6.1.1, 2.6.1.5, 2.6.1.57), encoded by (1715120_._3_._peg_._195 or 1715120_._3_._peg_._2525) or (1715120_._3_._peg_._1444 or 1715120_._3_._peg_._2186) or (1715120_._3_._peg_._1264 or 1715120_._3_._peg_._2569).
- 4-Hydroxybenzoate + Farnesylfarnesylgeraniol → PPi + H+ + 3-Octaprenyl-4-hydroxybenzoate in the cytosol. all-trans-octaprenyl-diphosphate:4-hydroxybenzoate 3-octaprenyltransferase (EC 2.5.1.-, 2.5.1.39), no gene assigned.
- H+ + 3-Octaprenyl-4-hydroxybenzoate → CO2 + 2-Octaprenylphenol in the cytosol. 3-octaprenyl-4-hydroxybenzoate carboxy-lyase (EC 4.1.1.-), no gene assigned.
- S-Adenosyl-L-methionine + 2-Octaprenyl-6-hydroxyphenol → S-Adenosyl-homocysteine + H+ + 2-Octaprenyl-6-methoxyphenol in the cytosol. S-adenosyl-L-methionine:3-(all-trans-octaprenyl)benzene-1,2-diol 2-O-methyltransferase (EC 2.1.1.222), no gene assigned.
- S-Adenosyl-L-methionine + 2-Octaprenyl-6-methoxy-1,4-benzoquinone → S-Adenosyl-homocysteine + H+ + 2-Octaprenyl-3-methyl-6-methoxy-1,4-benzoquinone in the cytosol. rxn03397_c (EC 2.1.1.201), no gene assigned.
- NADPH + O2 + H+ + 2-Octaprenyl-3-methyl-6-methoxy-1,4-benzoquinone → H2O + NADP + 2-Octaprenyl-3-methyl-5-hydroxy-6-methoxy-1,4-benzoquinone in the cytosol. 2-Octaprenyl-3-methyl-6-methoxy-1,4-benzoquinone ,NADPH2:oxygen oxidoreductase (EC 1.14.13.-), no gene assigned.
- S-Adenosyl-L-methionine + 2-Octaprenyl-3-methyl-5-hydroxy-6-methoxy-1,4-benzoquinone → S-Adenosyl-homocysteine + H+ + Ubiquinone-8 in the cytosol. 3-demethylubiquinone-9 3-o-methyltransferase (EC 2.1.1.64), no gene assigned.